A KEGG organism pathway
Organism: Gloeophyllum trabeum (Eukaryotes > Fungi > Basidiomycetes > Agaricomycetes) (part 3 of 10)
The steps and any description are KEGG's general ones. This genome's genes are matched to them by orthology.

Reaction sequence 22
(3) New starting compound: Pyridoxal phosphate <=> 4-Amino-2-methyl-5-(phosphooxymethyl)pyrimidine. Pyridoxal phosphate + L-Histidine <=> 4-Amino-2-methyl-5-(phosphooxymethyl)pyrimidine (R10686). Catalysed by pyrimidine precursor biosynthesis enzyme: GLOTRDRAFT_107121.
(4) 4-Amino-2-methyl-5-(phosphooxymethyl)pyrimidine <=> 4-Amino-5-hydroxymethyl-2-methylpyrimidine diphosphate. ATP + 4-Amino-2-methyl-5-(phosphooxymethyl)pyrimidine <=> ADP + 4-Amino-5-hydroxymethyl-2-methylpyrimidine diphosphate (R04509, EC 2.7.4.7). Catalysed by hydroxymethylpyrimidine/phosphomethylpyrimidine kinase / thiaminase: GLOTRDRAFT_82113.
(5) 4-Amino-5-hydroxymethyl-2-methylpyrimidine diphosphate + 2-(2-Carboxy-4-methylthiazol-5-yl)ethyl phosphate <=> Thiamin monophosphate. 4-Amino-5-hydroxymethyl-2-methylpyrimidine diphosphate + 2-(2-Carboxy-4-methylthiazol-5-yl)ethyl phosphate <=> Thiamin monophosphate + Diphosphate + CO2 (R10712, EC 2.5.1.3). Catalysed by thiamine-phosphate diphosphorylase / hydroxyethylthiazole kinase: GLOTRDRAFT_115373.
(6) Thiamin monophosphate <=> Thiamine. Thiamin monophosphate + H2O <=> Thiamine + Orthophosphate (R02135, EC 3.1.3.2). Catalysed by acid phosphatase: GLOTRDRAFT_106958, GLOTRDRAFT_77615, GLOTRDRAFT_79745; low molecular weight phosphotyrosine protein phosphatase: GLOTRDRAFT_32729.
(7) Thiamine <=> Thiamin diphosphate. ATP + Thiamine <=> AMP + Thiamin diphosphate (R00619, EC 2.7.6.2). Catalysed by thiamine pyrophosphokinase: GLOTRDRAFT_81232.

Reaction sequence 23
(1) IMP <=> Xanthosine 5'-phosphate. IMP + NAD+ + H2O <=> Xanthosine 5'-phosphate + NADH + H+ (R01130, EC 1.1.1.205). Catalysed by IMP dehydrogenase: GLOTRDRAFT_136598.
(2) Xanthosine 5'-phosphate <=> GMP. ATP + Xanthosine 5'-phosphate + Ammonia <=> AMP + Diphosphate + GMP (R01230, EC 6.3.5.2). Catalysed by GMP synthase (glutamine-hydrolysing): GLOTRDRAFT_131817. Alternatively: ATP + Xanthosine 5'-phosphate + L-Glutamine + H2O <=> AMP + Diphosphate + GMP + L-Glutamate (R01231, EC 6.3.5.2). Catalysed by GMP synthase (glutamine-hydrolysing): GLOTRDRAFT_131817.
(3) GMP <=> GDP. ATP + GMP <=> ADP + GDP (R00332, EC 2.7.4.8). Catalysed by guanylate kinase: GLOTRDRAFT_59575.
(4) GDP <=> GTP. ATP + GDP <=> ADP + GTP (R00330, EC 2.7.4.6). Catalysed by nucleoside-diphosphate kinase: GLOTRDRAFT_35371.

Reaction sequence 24
(1) UMP <=> UDP. ATP + UMP <=> ADP + UDP (R00158, EC 2.7.4.14). Catalysed by UMP-CMP kinase: GLOTRDRAFT_110233.
(2) UDP <=> UTP. ATP + UDP <=> ADP + UTP (R00156, EC 2.7.4.6). Catalysed by nucleoside-diphosphate kinase: GLOTRDRAFT_35371.
(3) UTP <=> CTP. ATP + UTP + Ammonia <=> ADP + Orthophosphate + CTP (R00571, EC 6.3.4.2). Catalysed by CTP synthase: GLOTRDRAFT_45399. Alternatively: ATP + UTP + L-Glutamine + H2O <=> ADP + Orthophosphate + CTP + L-Glutamate (R00573, EC 6.3.4.2). Catalysed by CTP synthase: GLOTRDRAFT_45399.
(4) CTP <=> CDP. ATP + CDP <=> ADP + CTP (R00570, EC 2.7.4.6). Catalysed by nucleoside-diphosphate kinase: GLOTRDRAFT_35371.

Reaction sequence 25
(1) Tetrahydrofolate <=> 5,10-Methylenetetrahydrofolate. 5,10-Methylenetetrahydrofolate + Glycine + H2O <=> Tetrahydrofolate + L-Serine (R00945, EC 2.1.2.1). Catalysed by glycine hydroxymethyltransferase: GLOTRDRAFT_78652.
(2) 5,10-Methylenetetrahydrofolate <=> 5,10-Methenyltetrahydrofolate. 5,10-Methylenetetrahydrofolate + NADP+ <=> 5,10-Methenyltetrahydrofolate + NADPH (R01220, EC 1.5.1.5). Catalysed by methylenetetrahydrofolate dehydrogenase (NADP+) / methenyltetrahydrofolate cyclohydrolase / formyltetrahydrofolate synthetase: GLOTRDRAFT_119984. Alternatively: 5,10-Methylenetetrahydrofolate + NAD+ <=> 5,10-Methenyltetrahydrofolate + NADH (R01218, EC 1.5.1.15). Catalysed by methylenetetrahydrofolate dehydrogenase (NAD+): GLOTRDRAFT_109576.
(3) 5,10-Methenyltetrahydrofolate <=> 10-Formyltetrahydrofolate. 5,10-Methenyltetrahydrofolate + H2O <=> 10-Formyltetrahydrofolate + H+ (R01655, EC 3.5.4.9). Catalysed by methylenetetrahydrofolate dehydrogenase (NADP+) / methenyltetrahydrofolate cyclohydrolase / formyltetrahydrofolate synthetase: GLOTRDRAFT_119984.
(4) 10-Formyltetrahydrofolate <=> Tetrahydrofolate. Tetrahydrofolate + Formate + ATP <=> ADP + Orthophosphate + 10-Formyltetrahydrofolate (R00943, EC 6.3.4.3). Catalysed by methylenetetrahydrofolate dehydrogenase (NADP+) / methenyltetrahydrofolate cyclohydrolase / formyltetrahydrofolate synthetase: GLOTRDRAFT_119984.

Reaction sequence 26
(1) Pimeloyl-[acyl-carrier protein] <=> 8-Amino-7-oxononanoate. Pimeloyl-[acyl-carrier protein] + L-Alanine <=> 8-Amino-7-oxononanoate + Acyl-carrier protein + CO2 (R10124, EC 2.3.1.47). Catalysed by 8-amino-7-oxononanoate synthase: GLOTRDRAFT_44310, GLOTRDRAFT_77827.
(2) New starting compound: Pimeloyl-CoA <=> 8-Amino-7-oxononanoate. Pimeloyl-CoA + L-Alanine <=> 8-Amino-7-oxononanoate + CoA + CO2 (R03210, EC 2.3.1.47). Catalysed by 8-amino-7-oxononanoate synthase: GLOTRDRAFT_44310, GLOTRDRAFT_77827.
(3) 8-Amino-7-oxononanoate <=> 7,8-Diaminononanoate. S-Adenosyl-L-methionine + 8-Amino-7-oxononanoate <=> S-Adenosyl-4-methylthio-2-oxobutanoate + 7,8-Diaminononanoate (R03231, EC 2.6.1.62). Catalysed by bifunctional dethiobiotin synthetase / spermidine---8-amino-7-oxononanoate transaminase: GLOTRDRAFT_64423.
(4) 7,8-Diaminononanoate <=> Dethiobiotin. ATP + 7,8-Diaminononanoate + CO2 <=> ADP + Orthophosphate + Dethiobiotin (R03182, EC 6.3.3.3). Catalysed by bifunctional dethiobiotin synthetase / spermidine---8-amino-7-oxononanoate transaminase: GLOTRDRAFT_64423.
(5) Dethiobiotin <=> Biotin. Dethiobiotin + Sulfur donor + 2 S-Adenosyl-L-methionine + 2 e- + 2 H+ <=> Biotin + 2 L-Methionine + 2 5'-Deoxyadenosine (R01078, EC 2.8.1.6). Catalysed by biotin synthase: GLOTRDRAFT_109236.

Reaction sequence 27
(1) Palmitoyl-CoA <=> 3-Dehydrosphinganine. Palmitoyl-CoA + L-Serine <=> 3-Dehydrosphinganine + CoA + CO2 (R01281, EC 2.3.1.50). Catalysed by serine palmitoyltransferase: GLOTRDRAFT_48390, GLOTRDRAFT_66470.
(2) 3-Dehydrosphinganine <=> Sphinganine. Sphinganine + NADP+ <=> 3-Dehydrosphinganine + NADPH + H+ (R02978, EC 1.1.1.102). Catalysed by 3-dehydrosphinganine reductase: GLOTRDRAFT_115925, GLOTRDRAFT_138467, GLOTRDRAFT_33496.
(3) Sphinganine <=> Dihydroceramide. Acyl-CoA + Sphinganine <=> CoA + Dihydroceramide (R06517, EC 2.3.1.297). Catalysed by very-long-chain ceramide synthase: GLOTRDRAFT_125743, GLOTRDRAFT_70062.
(4) Dihydroceramide <=> N-Acylsphingosine. Dihydroceramide + 2 Ferrocytochrome b5 + Oxygen + 2 H+ <=> N-Acylsphingosine + 2 Ferricytochrome b5 + 2 H2O (R06519, EC 1.14.19.17). Catalysed by sphingolipid 4-desaturase/C4-monooxygenase: GLOTRDRAFT_130935.
(5) N-Acylsphingosine <=> Sphingosine. N-Acylsphingosine + H2O <=> Fatty acid + Sphingosine (R01494, EC 3.5.1.23). Catalysed by neutral ceramidase: GLOTRDRAFT_42042.

Reaction sequence 28
(1) (Glc)3 (GlcNAc)2 (Man)9 (Asn)1 <=> (Glc)2 (GlcNAc)2 (Man)9 (Asn)1. H2O + G00009 <=> beta-D-Glucose + G00171 (R05979, EC 3.2.1.106). Catalysed by mannosyl-oligosaccharide glucosidase: GLOTRDRAFT_35943.
(2) (Glc)2 (GlcNAc)2 (Man)9 (Asn)1 <=> (Glc)1 (GlcNAc)2 (Man)9 (Asn)1. H2O + G00171 <=> D-Glucose + G00010 (R05980, EC 3.2.1.207). Catalysed by mannosyl-oligosaccharide alpha-1,3-glucosidase: GLOTRDRAFT_116252.
(3) (Glc)1 (GlcNAc)2 (Man)9 (Asn)1 <=> (GlcNAc)2 (Man)9 (Asn)1. H2O + G00010 <=> D-Glucose + G00011 (R05981, EC 3.2.1.207). Catalysed by mannosyl-oligosaccharide alpha-1,3-glucosidase: GLOTRDRAFT_116252.
(4) (GlcNAc)2 (Man)9 (Asn)1 <=> (GlcNAc)2 (Man)8 (Asn)1. H2O + G00011 <=> D-Mannose + G10694 (R06722, EC 3.2.1.209). Catalysed by endoplasmic reticulum Man9GlcNAc2 1,2-alpha-mannosidase: GLOTRDRAFT_105477, GLOTRDRAFT_134936.
(5) (GlcNAc)2 (Man)8 (Asn)1 <=> (GlcNAc)2 (Man)5 (Asn)1. G10694 + 3 H2O <=> G00012 + 3 D-Mannose (R12479, EC 3.2.1.113). Catalysed by mannosyl-oligosaccharide alpha-1,2-mannosidase: GLOTRDRAFT_107755.

Reaction sequence 29
(1) L-Glutamate <=> 4-Aminobutanoate. L-Glutamate <=> 4-Aminobutanoate + CO2 (R00261, EC 4.1.1.15). Catalysed by glutamate decarboxylase: GLOTRDRAFT_57482.
(2) 4-Aminobutanoate <=> Succinate semialdehyde. 4-Aminobutanoate + 2-Oxoglutarate <=> Succinate semialdehyde + L-Glutamate (R01648, EC 2.6.1.19). Catalysed by 4-aminobutyrate aminotransferase: GLOTRDRAFT_37980.
(3) Succinate semialdehyde <=> Succinate. Succinate semialdehyde + NAD+ + H2O <=> Succinate + NADH + H+ (R00713, EC 1.2.1.16). Catalysed by succinate-semialdehyde dehydrogenase / glutarate-semialdehyde dehydrogenase: GLOTRDRAFT_98187. Alternatively: Succinate semialdehyde + NADP+ + H2O <=> Succinate + NADPH + H+ (R00714, EC 1.2.1.16, 1.2.1.79). Catalysed by succinate-semialdehyde dehydrogenase / glutarate-semialdehyde dehydrogenase: GLOTRDRAFT_98187.

Reaction sequence 30
(1) L-Methionine <=> S-Adenosyl-L-methionine. Orthophosphate + Diphosphate + S-Adenosyl-L-methionine <=> ATP + L-Methionine + H2O (R00177, EC 2.5.1.6). Catalysed by S-adenosylmethionine synthetase: GLOTRDRAFT_56521, GLOTRDRAFT_80334.
(2) S-Adenosyl-L-methionine <=> S-Adenosyl-L-homocysteine. S-Adenosyl-L-methionine + DNA cytosine <=> S-Adenosyl-L-homocysteine + 5-Methylcytosine in DNA (R04858, EC 2.1.1.37). Catalysed by DNA (cytosine-5)-methyltransferase 1: GLOTRDRAFT_136712, GLOTRDRAFT_67272.
(3) S-Adenosyl-L-homocysteine <=> L-Homocysteine. S-Adenosyl-L-homocysteine + H2O <=> Adenosine + L-Homocysteine (R00192, EC 3.13.2.1). Catalysed by adenosylhomocysteinase: GLOTRDRAFT_100607.
(4) L-Serine + L-Homocysteine <=> L-Cystathionine. L-Serine + L-Homocysteine <=> L-Cystathionine + H2O (R01290, EC 4.2.1.22). Catalysed by cystathionine beta-synthase: GLOTRDRAFT_128442.

Reaction sequence 31
(1) IMP <=> N6-(1,2-Dicarboxyethyl)-AMP. GTP + IMP + L-Aspartate <=> GDP + Orthophosphate + N6-(1,2-Dicarboxyethyl)-AMP (R01135, EC 6.3.4.4). Catalysed by adenylosuccinate synthase: GLOTRDRAFT_71675.
(2) N6-(1,2-Dicarboxyethyl)-AMP <=> AMP. N6-(1,2-Dicarboxyethyl)-AMP <=> Fumarate + AMP (R01083, EC 4.3.2.2). Catalysed by adenylosuccinate lyase: GLOTRDRAFT_75830.
(3) AMP => ADP. ATP + AMP <=> 2 ADP (R00127, EC 2.7.4.3). Catalysed by adenylate kinase: GLOTRDRAFT_115003; adenylate kinase: GLOTRDRAFT_68811. Alternatively: Nucleoside triphosphate + AMP <=> NDP + ADP (R00333, EC 2.7.4.10). Catalysed by nucleoside-triphosphate--adenylate kinase: GLOTRDRAFT_14697.
(4) ADP <=> ATP. ATP + NDP <=> ADP + Nucleoside triphosphate (R00331, EC 2.7.4.6). Catalysed by nucleoside-diphosphate kinase: GLOTRDRAFT_35371.

Reaction sequence 32
(1) Sulfate <=> Adenylyl sulfate. ATP + Sulfate <=> Diphosphate + Adenylyl sulfate (R00529, EC 2.7.7.4). Catalysed by sulfate adenylyltransferase: GLOTRDRAFT_110500.
(2) Adenylyl sulfate <=> 3'-Phosphoadenylyl sulfate. ATP + Adenylyl sulfate <=> ADP + 3'-Phosphoadenylyl sulfate (R00509, EC 2.7.1.25). Catalysed by adenylylsulfate kinase: GLOTRDRAFT_74171.
(3) 3'-Phosphoadenylyl sulfate <=> Sulfite. Thioredoxin + 3'-Phosphoadenylyl sulfate <=> Thioredoxin disulfide + Sulfite + Adenosine 3',5'-bisphosphate (R02021, EC 1.8.4.8). Catalysed by phosphoadenosine phosphosulfate reductase: GLOTRDRAFT_35300.
(4) Sulfite <=> Hydrogen sulfide. Hydrogen sulfide + 3 NADP+ + 3 H2O <=> Sulfite + 3 NADPH + 3 H+ (R00858, EC 1.8.1.2). Catalysed by sulfite reductase (NADPH) flavoprotein alpha-component: GLOTRDRAFT_35291; sulfite reductase (NADPH) hemoprotein beta-component: GLOTRDRAFT_115656.

Reaction sequence 33
(1) Glycine + Lipoylprotein <=> [Protein]-S8-aminomethyldihydrolipoyllysine + CO2 (R03425, EC 1.4.4.2). Catalysed by glycine cleavage system P protein (glycine dehydrogenase): GLOTRDRAFT_10545.
(2) [Protein]-S8-aminomethyldihydrolipoyllysine + Tetrahydrofolate <=> Dihydrolipoylprotein + 5,10-Methylenetetrahydrofolate + Ammonia (R04125, EC 2.1.2.10). Catalysed by glycine cleavage system T protein (aminomethyltransferase): GLOTRDRAFT_74758.
(3) Dihydrolipoylprotein <=> Lipoylprotein. Dihydrolipoylprotein + NAD+ <=> Lipoylprotein + NADH + H+ (R03815, EC 1.8.1.4). Catalysed by dihydrolipoyl dehydrogenase: GLOTRDRAFT_112127.
(4) From the substrate of step 2: Glycine + Tetrahydrofolate <=> Ammonia + 5,10-Methylenetetrahydrofolate. Glycine + Tetrahydrofolate + NAD+ <=> 5,10-Methylenetetrahydrofolate + Ammonia + CO2 + NADH + H+ (R01221, EC 1.4.1.27). Catalysed by glycine cleavage system P protein (glycine dehydrogenase): GLOTRDRAFT_10545; dihydrolipoyl dehydrogenase: GLOTRDRAFT_112127; glycine cleavage system T protein (aminomethyltransferase): GLOTRDRAFT_74758; glycine cleavage system H protein: GLOTRDRAFT_102501.

Reaction sequence 34
(1) D-Galactose <=> alpha-D-Galactose (R10619, EC 5.1.3.3). Catalysed by aldose 1-epimerase: GLOTRDRAFT_117360, GLOTRDRAFT_136281, GLOTRDRAFT_43461.
(2) alpha-D-Galactose <=> alpha-D-Galactose 1-phosphate. ATP + alpha-D-Galactose <=> ADP + alpha-D-Galactose 1-phosphate (R01092, EC 2.7.1.6). Catalysed by galactokinase: GLOTRDRAFT_79556.
(3) alpha-D-Galactose 1-phosphate + UDP-glucose <=> UDP-alpha-D-galactose + D-Glucose 1-phosphate. UDP-glucose + alpha-D-Galactose 1-phosphate <=> D-Glucose 1-phosphate + UDP-alpha-D-galactose (R00955, EC 2.7.7.12). Catalysed by UDPglucose--hexose-1-phosphate uridylyltransferase: GLOTRDRAFT_56765.
(4) UDP-alpha-D-galactose <=> UDP-glucose. UDP-glucose <=> UDP-alpha-D-galactose (R00291, EC 5.1.3.2). Catalysed by UDP-glucose 4-epimerase: GLOTRDRAFT_67252.

Reaction sequence 35
(1) Nitrate <=> Nitrite. Nitrite + NAD+ + H2O <=> Nitrate + NADH + H+ (R00794, EC 1.7.1.1, 1.7.1.2). Catalysed by nitrate reductase (NAD(P)H): GLOTRDRAFT_107246, GLOTRDRAFT_116849, GLOTRDRAFT_80932. Alternatively: Nitrite + NADP+ + H2O <=> Nitrate + NADPH + H+ (R00796, EC 1.7.1.2, 1.7.1.3). Catalysed by nitrate reductase (NAD(P)H): GLOTRDRAFT_107246, GLOTRDRAFT_116849, GLOTRDRAFT_80932.
(2) Nitrite <=> Ammonia. Ammonia + 3 NAD+ + 2 H2O <=> Nitrite + 3 NADH + 3 H+ (R00787, EC 1.7.1.4). Catalysed by nitrite reductase (NAD(P)H): GLOTRDRAFT_45467. Alternatively: Ammonia + 3 NADP+ + 2 H2O <=> Nitrite + 3 NADPH + 3 H+ (R00789, EC 1.7.1.4). Catalysed by nitrite reductase (NAD(P)H): GLOTRDRAFT_45467.

Reaction sequence 36
(1) 3-Methyl-2-oxobutanoic acid + Acetyl-CoA <=> alpha-Isopropylmalate. alpha-Isopropylmalate + CoA <=> Acetyl-CoA + 3-Methyl-2-oxobutanoic acid + H2O (R01213, EC 2.3.3.13). Catalysed by 2-isopropylmalate synthase: GLOTRDRAFT_56330.
(2) alpha-Isopropylmalate => (2R,3S)-3-Isopropylmalate. alpha-Isopropylmalate <=> 2-Isopropylmaleate + H2O (R03968, EC 4.2.1.33). Catalysed by 3-isopropylmalate dehydratase: GLOTRDRAFT_136258. Then: (2R,3S)-3-Isopropylmalate <=> 2-Isopropylmaleate + H2O (R04001, EC 4.2.1.33). Catalysed by 3-isopropylmalate dehydratase: GLOTRDRAFT_136258.
(3) (2R,3S)-3-Isopropylmalate <=> 4-Methyl-2-oxopentanoate. (2R,3S)-3-Isopropylmalate + NAD+ <=> (2S)-2-Isopropyl-3-oxosuccinate + NADH + H+ (R04426, EC 1.1.1.85). Catalysed by 3-isopropylmalate dehydrogenase: GLOTRDRAFT_54850. Then: 4-Methyl-2-oxopentanoate + CO2 <=> (2S)-2-Isopropyl-3-oxosuccinate (R01652). Non-enzymatic.

Reaction sequence 37
(1) D-Fructose 6-phosphate <=> D-Glucosamine 6-phosphate. L-Glutamine + D-Fructose 6-phosphate <=> L-Glutamate + D-Glucosamine 6-phosphate (R00768, EC 2.6.1.16). Catalysed by glutamine---fructose-6-phosphate transaminase (isomerizing): GLOTRDRAFT_80248.
(2) D-Glucosamine 6-phosphate <=> N-Acetyl-D-glucosamine 6-phosphate. Acetyl-CoA + D-Glucosamine 6-phosphate <=> CoA + N-Acetyl-D-glucosamine 6-phosphate (R02058, EC 2.3.1.4). Catalysed by glucosamine-phosphate N-acetyltransferase: GLOTRDRAFT_66052.
(3) N-Acetyl-D-glucosamine 6-phosphate <=> N-Acetyl-alpha-D-glucosamine 1-phosphate (R08193, EC 5.4.2.3). Catalysed by phosphoacetylglucosamine mutase: GLOTRDRAFT_113226.
(4) N-Acetyl-alpha-D-glucosamine 1-phosphate <=> UDP-N-acetyl-alpha-D-glucosamine. UTP + N-Acetyl-alpha-D-glucosamine 1-phosphate <=> Diphosphate + UDP-N-acetyl-alpha-D-glucosamine (R00416, EC 2.7.7.23). Catalysed by UDP-N-acetylglucosamine/UDP-N-acetylgalactosamine diphosphorylase: GLOTRDRAFT_32497.

Reaction sequence 38
(1) L-Ornithine <=> L-Glutamate 5-semialdehyde. L-Ornithine + 2-Oxoglutarate <=> L-Glutamate 5-semialdehyde + L-Glutamate (R00667, EC 2.6.1.13). Catalysed by ornithine--oxo-acid transaminase: GLOTRDRAFT_60735.
(2) L-Glutamate 5-semialdehyde <=> (S)-1-Pyrroline-5-carboxylate. L-Glutamate 5-semialdehyde <=> (S)-1-Pyrroline-5-carboxylate + H2O (R03314). Non-enzymatic.
(3) (S)-1-Pyrroline-5-carboxylate <=> L-Proline. L-Proline + NAD+ <=> (S)-1-Pyrroline-5-carboxylate + NADH + H+ (R01248, EC 1.5.1.2). Catalysed by pyrroline-5-carboxylate reductase: GLOTRDRAFT_72318. Alternatively: L-Proline + NADP+ <=> (S)-1-Pyrroline-5-carboxylate + NADPH + H+ (R01251, EC 1.5.1.2). Catalysed by pyrroline-5-carboxylate reductase: GLOTRDRAFT_72318.
(4) L-Proline <=> (S)-1-Pyrroline-5-carboxylate. L-Proline + Quinone <=> (S)-1-Pyrroline-5-carboxylate + Hydroquinone (R01253, EC 1.5.5.2). Catalysed by proline dehydrogenase: GLOTRDRAFT_29754.

Reaction sequence 39
(1) Chorismate <=> Prephenate (R01715, EC 5.4.99.5). Catalysed by chorismate mutase: GLOTRDRAFT_141627, GLOTRDRAFT_141646, GLOTRDRAFT_42764.
(2) Prephenate <=> 3-(4-Hydroxyphenyl)pyruvate. Prephenate + NADP+ <=> 3-(4-Hydroxyphenyl)pyruvate + CO2 + NADPH + H+ (R01730, EC 1.3.1.13). Catalysed by prephenate dehydrogenase (NADP+): GLOTRDRAFT_75626.
(3) 3-(4-Hydroxyphenyl)pyruvate <=> L-Tyrosine. L-Tyrosine + 2-Oxoglutarate <=> 3-(4-Hydroxyphenyl)pyruvate + L-Glutamate (R00734, EC 2.6.1.1, 2.6.1.5, 2.6.1.57, 2.6.1.9). Catalysed by histidinol-phosphate aminotransferase: GLOTRDRAFT_130934; aromatic amino acid aminotransferase I / 2-aminoadipate transaminase: GLOTRDRAFT_71756, GLOTRDRAFT_98301; aspartate aminotransferase, cytoplasmic: GLOTRDRAFT_72380; aspartate aminotransferase, mitochondrial: GLOTRDRAFT_53242.

Reaction sequence 40
(1) Dimethylallyl diphosphate + Isopentenyl diphosphate <=> Geranyl diphosphate. Dimethylallyl diphosphate + Isopentenyl diphosphate <=> Diphosphate + Geranyl diphosphate (R01658, EC 2.5.1.1). Catalysed by farnesyl diphosphate synthase: GLOTRDRAFT_140186, GLOTRDRAFT_34218; geranylgeranyl diphosphate synthase, type III: GLOTRDRAFT_116269, GLOTRDRAFT_117487.
(2) Geranyl diphosphate + Isopentenyl diphosphate <=> trans,trans-Farnesyl diphosphate. Geranyl diphosphate + Isopentenyl diphosphate <=> Diphosphate + trans,trans-Farnesyl diphosphate (R02003, EC 2.5.1.10). Catalysed by farnesyl diphosphate synthase: GLOTRDRAFT_140186, GLOTRDRAFT_34218; geranylgeranyl diphosphate synthase, type III: GLOTRDRAFT_116269, GLOTRDRAFT_117487.
(3) trans,trans-Farnesyl diphosphate + Isopentenyl diphosphate <=> Geranylgeranyl diphosphate. trans,trans-Farnesyl diphosphate + Isopentenyl diphosphate <=> Diphosphate + Geranylgeranyl diphosphate (R02061, EC 2.5.1.29). Catalysed by geranylgeranyl diphosphate synthase, type III: GLOTRDRAFT_116269, GLOTRDRAFT_117487.

Reaction sequence 41
(1) L-Glutamate <=> L-Glutamyl 5-phosphate. ATP + L-Glutamate <=> ADP + L-Glutamyl 5-phosphate (R00239, EC 2.7.2.11). Catalysed by glutamate 5-kinase: GLOTRDRAFT_118281.
(2) L-Glutamyl 5-phosphate <=> L-Glutamate 5-semialdehyde. L-Glutamate 5-semialdehyde + Orthophosphate + NADP+ <=> L-Glutamyl 5-phosphate + NADPH + H+ (R03313, EC 1.2.1.41). Catalysed by glutamate-5-semialdehyde dehydrogenase: GLOTRDRAFT_39606.
(3) L-Glutamate 5-semialdehyde <=> (S)-1-Pyrroline-5-carboxylate. L-Glutamate 5-semialdehyde <=> (S)-1-Pyrroline-5-carboxylate + H2O (R03314). Non-enzymatic.
(4) (S)-1-Pyrroline-5-carboxylate <=> L-Proline. Reaction R01251 (GLOTRDRAFT_72318), as in step 3 of reaction sequence 38.

Reaction sequence 42
(1) Triacylglycerol <=> 1,2-Diacyl-sn-glycerol. Triacylglycerol + H2O <=> 1,2-Diacyl-sn-glycerol + Fatty acid (R02250, EC 3.1.1.3). Catalysed by triacylglycerol lipase: GLOTRDRAFT_7200, GLOTRDRAFT_94214; lipase ATG15: GLOTRDRAFT_111592, GLOTRDRAFT_133752, GLOTRDRAFT_71987.
(2) 1,2-Diacyl-sn-glycerol <=> 1-Acylglycerol. 1,2-Diacyl-sn-glycerol + H2O <=> 1-Acylglycerol + Fatty acid (R02687, EC 3.1.1.3). Catalysed by triacylglycerol lipase: GLOTRDRAFT_7200, GLOTRDRAFT_94214; lipase ATG15: GLOTRDRAFT_111592, GLOTRDRAFT_133752, GLOTRDRAFT_71987.
(3) 1-Acylglycerol <=> Glycerol. 1-Acylglycerol + H2O <=> Glycerol + Fatty acid (R01351, EC 3.1.1.23). Catalysed by acylglycerol lipase: GLOTRDRAFT_76528.

Reaction sequence 43
(1) alpha-D-Glucose <=> alpha-D-Glucose 6-phosphate. Reaction R01786 (GLOTRDRAFT_141263, GLOTRDRAFT_55623), as in step 1 of reaction sequence 9.
(2) alpha-D-Glucose 6-phosphate <=> D-Glucose 1-phosphate. D-Glucose 1-phosphate <=> alpha-D-Glucose 6-phosphate (R00959, EC 5.4.2.2). Catalysed by phosphoglucomutase: GLOTRDRAFT_105232.
(3) D-Glucose 1-phosphate <=> UDP-glucose. UTP + D-Glucose 1-phosphate <=> Diphosphate + UDP-glucose (R00289, EC 2.7.7.9). Catalysed by UTP--glucose-1-phosphate uridylyltransferase: GLOTRDRAFT_127697, GLOTRDRAFT_37609.

Reaction sequence 44
(1) Phosphatidylethanolamine <=> Phosphatidyl-N-methylethanolamine. S-Adenosyl-L-methionine + Phosphatidylethanolamine <=> S-Adenosyl-L-homocysteine + Phosphatidyl-N-methylethanolamine (R02056, EC 2.1.1.17). Catalysed by phosphatidylethanolamine/phosphatidyl-N-methylethanolamine N-methyltransferase: GLOTRDRAFT_105690; phosphatidylethanolamine N-methyltransferase: GLOTRDRAFT_134672, GLOTRDRAFT_76181.
(2) Phosphatidyl-N-methylethanolamine <=> Phosphatidyl-N-dimethylethanolamine. S-Adenosyl-L-methionine + Phosphatidyl-N-methylethanolamine <=> S-Adenosyl-L-homocysteine + Phosphatidyl-N-dimethylethanolamine (R03424, EC 2.1.1.71). Catalysed by phosphatidylethanolamine/phosphatidyl-N-methylethanolamine N-methyltransferase: GLOTRDRAFT_105690.
(3) Phosphatidyl-N-dimethylethanolamine <=> Phosphatidylcholine. S-Adenosyl-L-methionine + Phosphatidyl-N-dimethylethanolamine <=> S-Adenosyl-L-homocysteine + Phosphatidylcholine (R01320, EC 2.1.1.71). Catalysed by phosphatidylethanolamine/phosphatidyl-N-methylethanolamine N-methyltransferase: GLOTRDRAFT_105690.

Reaction sequence 45
(1) Phosphatidate <=> CDP-diacylglycerol. CTP + Phosphatidate <=> Diphosphate + CDP-diacylglycerol (R01799, EC 2.7.7.41). Catalysed by phosphatidate cytidylyltransferase: GLOTRDRAFT_39235.
(2) CDP-diacylglycerol <=> Phosphatidylserine. CDP-diacylglycerol + L-Serine <=> CMP + Phosphatidylserine (R01800, EC 2.7.8.8). Catalysed by CDP-diacylglycerol---serine O-phosphatidyltransferase: GLOTRDRAFT_56991.
(3) Phosphatidylserine <=> Phosphatidylethanolamine. Phosphatidylserine <=> Phosphatidylethanolamine + CO2 (R02055, EC 4.1.1.65). Catalysed by phosphatidylserine decarboxylase: GLOTRDRAFT_102911, GLOTRDRAFT_116262, GLOTRDRAFT_140216, GLOTRDRAFT_78900.

Reaction sequence 46
(1) Carbamoyl phosphate + L-Ornithine <=> L-Citrulline. Carbamoyl phosphate + L-Ornithine <=> Orthophosphate + L-Citrulline (R01398, EC 2.1.3.3). Catalysed by ornithine carbamoyltransferase: GLOTRDRAFT_140083.
(2) L-Citrulline + L-Aspartate <=> N-(L-Arginino)succinate. ATP + L-Citrulline + L-Aspartate <=> AMP + Diphosphate + N-(L-Arginino)succinate (R01954, EC 6.3.4.5). Catalysed by argininosuccinate synthase: GLOTRDRAFT_110912.
(3) N-(L-Arginino)succinate <=> L-Arginine + Fumarate. N-(L-Arginino)succinate <=> Fumarate + L-Arginine (R01086, EC 4.3.2.1). Catalysed by argininosuccinate lyase: GLOTRDRAFT_72390.

Reaction sequence 47 (genes listed for only part of it)
(1) D-Glucose 1-phosphate <=> UDP-glucose. Reaction R00289 (GLOTRDRAFT_127697, GLOTRDRAFT_37609), as in step 3 of reaction sequence 43.
(2) UDP-glucose <=> Amylose. UDP-glucose + Amylose <=> UDP + Amylose (R00292, EC 2.4.1.11). Catalysed by glycogen synthase: GLOTRDRAFT_63876; glycogenin: GLOTRDRAFT_124162.
(3) From the substrate of step 1: D-Glucose 1-phosphate <=> ADP-glucose. Reaction R00948. No gene is listed for this step.
(4) ADP-glucose <=> Amylose. Reaction R02421. No gene is listed for this step.
(5) Amylose <=> Starch (R02110, EC 2.4.1.18). Catalysed by 1,4-alpha-glucan branching enzyme: GLOTRDRAFT_70304.

Reaction sequence 48
(1) L-Histidine <=> Hercynine. L-Histidine + 3 S-Adenosyl-L-methionine + H+ <=> Hercynine + 3 S-Adenosyl-L-homocysteine (R01169, EC 2.1.1.44). Catalysed by L-histidine Nalpha-methyltransferase / hercynylcysteine S-oxide synthase: GLOTRDRAFT_139012.
(2) Hercynine <=> S-(Hercyn-2-yl)-L-cysteine S-oxide. Hercynine + L-Cysteine + Oxygen <=> S-(Hercyn-2-yl)-L-cysteine S-oxide + H2O (R11014, EC 1.21.3.10). Catalysed by L-histidine Nalpha-methyltransferase / hercynylcysteine S-oxide synthase: GLOTRDRAFT_139012.
(3) S-(Hercyn-2-yl)-L-cysteine S-oxide <=> Ergothioneine. S-(Hercyn-2-yl)-L-cysteine S-oxide + Reduced acceptor <=> Ergothioneine + Pyruvate + Ammonia + Acceptor (R11023, EC 4.4.1.36). Catalysed by hercynylcysteine S-oxide lyase: GLOTRDRAFT_131837, GLOTRDRAFT_95486.

Reaction sequence 49
(1) D-Mannose <=> D-Mannose 6-phosphate. ATP + D-Mannose <=> ADP + D-Mannose 6-phosphate (R01326, EC 2.7.1.1). Catalysed by hexokinase: GLOTRDRAFT_141263, GLOTRDRAFT_55623.
(2) D-Mannose 6-phosphate <=> D-Mannose 1-phosphate (R01818, EC 5.4.2.8). Catalysed by phosphomannomutase: GLOTRDRAFT_59614.
(3) D-Mannose 1-phosphate <=> GDP-mannose. GTP + D-Mannose 1-phosphate <=> Diphosphate + GDP-mannose (R00885, EC 2.7.7.13). Catalysed by mannose-1-phosphate guanylyltransferase: GLOTRDRAFT_110659.

Reaction sequence 50
(1) L-Arginine <=> L-Ornithine. L-Arginine + H2O <=> L-Ornithine + Urea (R00551, EC 3.5.3.1). Catalysed by arginase: GLOTRDRAFT_56391.
(2) L-Ornithine <=> Putrescine. L-Ornithine <=> Putrescine + CO2 (R00670, EC 4.1.1.17). Catalysed by ornithine decarboxylase: GLOTRDRAFT_44000.

Reaction sequence 51
(1) Sphingosine <=> Sphingosine 1-phosphate. Sphingosine + ATP <=> Sphingosine 1-phosphate + ADP (R01926, EC 2.7.1.91). Catalysed by sphingosine kinase: GLOTRDRAFT_137011.
(2) Sphingosine 1-phosphate <=> Ethanolamine phosphate. Sphingosine 1-phosphate <=> Ethanolamine phosphate + Hexadecenal (R06516, EC 4.1.2.27). Catalysed by sphinganine-1-phosphate aldolase: GLOTRDRAFT_58245.

Reaction sequence 52
(1) Starch <=> D-Glucose 1-phosphate. Starch + Orthophosphate <=> Amylose + D-Glucose 1-phosphate (R02111, EC 2.4.1.1). Catalysed by glycogen phosphorylase: GLOTRDRAFT_27930; glycogen debranching enzyme: GLOTRDRAFT_138185.
(2) D-Glucose 1-phosphate <=> D-Glucose 6-phosphate (R08639, EC 5.4.2.2). Catalysed by phosphoglucomutase: GLOTRDRAFT_105232.

Reaction sequence 53
(1) Octanoyl-[acp] <=> [Glycine cleavage system H]-N6-octanoyl-L-lysine. Octanoyl-[acp] + Glycine cleavage system H <=> [Glycine cleavage system H]-N6-octanoyl-L-lysine + Acyl-carrier protein (R12428, EC 2.3.1.181). Catalysed by lipoyl(octanoyl) transferase 2: GLOTRDRAFT_69146.
(2) [Glycine cleavage system H]-N6-octanoyl-L-lysine <=> Dihydrolipoylprotein. [Glycine cleavage system H]-N6-octanoyl-L-lysine + [Fe-S] cluster scaffold protein carrying a [4Fe-4S]2+ cluster + 2 S-Adenosyl-L-methionine + 2 Reduced [2Fe-2S] ferredoxin + 8 H+ <=> Dihydrolipoylprotein + [Fe-S] cluster scaffold protein + 2 Hydrogen sulfide + 4 Fe2+ + 2 L-Methionine + 2 5'-Deoxyadenosine + 2 Oxidized [2Fe-2S] ferredoxin (R12424, EC 2.8.1.8). Catalysed by lipoyl synthase: GLOTRDRAFT_30989.

Reaction sequence 54
(1) GDP-mannose <=> GDP-4-dehydro-6-deoxy-D-mannose. GDP-mannose <=> GDP-4-dehydro-6-deoxy-D-mannose + H2O (R00888, EC 4.2.1.47). Catalysed by GDPmannose 4,6-dehydratase: GLOTRDRAFT_109975.
(2) GDP-4-dehydro-6-deoxy-D-mannose <=> GDP-L-fucose. GDP-L-fucose + NADP+ <=> GDP-4-dehydro-6-deoxy-D-mannose + NADPH + H+ (R05692, EC 1.1.1.271). Catalysed by GDP-L-fucose synthase: GLOTRDRAFT_80951.

This pathway is Metabolic pathways - Gloeophyllum trabeum.
KEGG pathway gtr01100
